One subsystem of AGORA2 Streptococcus sanguinis SK353, a genome-scale metabolic model of Streptococcus sanguinis SK353, version 2.01: 13 reactions and 20 genes.

1. ATP:erythritol 4-phosphotransferase
   ATP + Erythritol <=> ADP + D-Erythritol 4-phosphate  (cytosol)
   Genes: WP_002896985.1 or HMPREF9388_RS10470

2. Fructose-2, 6-Bisphosphate 2-Phosphatase, EC 3.1.3.46
   beta-D-fructofuranose 2,6-bisphosphate(4-) + H2O => D-Fructose 6-phosphate + phosphate  (cytosol)
   Genes: HMPREF9388_RS07900

3. Mannose-6-Phosphate Isomerase, EC 5.3.1.8
   D-Mannose 6-phosphate <=> D-Fructose 6-phosphate  (cytosol)
   Genes: HMPREF9388_RS05895 or WP_002897909.1

4. sorbitol-6-phosphate dehydrogenase, EC 1.1.1.140
   NAD+ + D-Sorbitol 6-phosphate <=> D-Fructose 6-phosphate + H+ + NADH  (cytosol)
   Genes: (WP_002899208.1 or HMPREF9388_RS01050) or (WP_002899208.1 or HMPREF9388_RS01050)

5. Fucokinase, EC 2.7.1.52
   ATP + L-fucose => ADP + L-Fucose 1-phosphate + H+  (cytosol)
   Genes: WP_002897648.1 or HMPREF9388_RS07210

6. Hexokinase (D-Mannose:ATP), EC 2.7.1.1, 2.7.1.7
   ATP + D-Mannose => ADP + H+ + D-Mannose 6-phosphate  (cytosol)

7. Alpha-galactosidase (EC 3.2.1.22)
   H2O + mannotriose (beta-1,4) <=> D-Galactose + Melibiose  (cytosol)
   Genes: WP_002898319.1 or HMPREF9388_RS04175

8. salicylaldehyde:NAD+ oxidoreductase
   H2O + NAD+ + Salicylaldehyde <=> 2 H+ + NADH + Salicylic acid, o-Hydroxybenzoic acid  (cytosol)
   Genes: WP_002897547.1 or HMPREF9388_RS07705

9. xylose isomerase, EC 5.3.1.5
   D-glucose <=> D-Fructose  (cytosol)
   Genes: HMPREF9388_RS01045 or WP_002899209.1

10. Hexokinase (D-Fructose:ATP), EC 2.7.1.1, 2.7.1.4
   ATP + D-Fructose => ADP + D-Fructose 6-phosphate + H+  (cytosol)

11. Ketohexokinase, EC 2.7.1.3
   ATP + D-Fructose => ADP + D-Fructose 1-phosphate + H+  (cytosol)
   Genes: HMPREF9388_RS06985

12. D-Fructose 1-Phosphate D-Glyceraldehyde-3-Phosphate-Lyase, EC 4.1.2.13
   D-Fructose 1-phosphate <=> Dihydroxyacetone phosphate + D-Glyceraldehyde  (cytosol)
   Genes: HMPREF9388_RS01985

13. Triokinase, EC 2.7.1.28
   ATP + D-Glyceraldehyde => ADP + Glyceraldehyde 3-phosphate + H+  (cytosol)
   Genes: HMPREF9388_RS10460 or WP_002897817.1 or HMPREF9388_RS06385

Genes: WP_002896985.1, HMPREF9388_RS10470, HMPREF9388_RS01985, HMPREF9388_RS07900, WP_002897648.1, HMPREF9388_RS07210, HMPREF9388_RS06985, HMPREF9388_RS05895, WP_002897909.1, WP_002898319.1, HMPREF9388_RS04175, WP_002899208.1, HMPREF9388_RS01050, WP_002897547.1, HMPREF9388_RS07705, HMPREF9388_RS10460, WP_002897817.1, HMPREF9388_RS06385, HMPREF9388_RS01045, WP_002899209.1

Subsystem: Fructose and mannose metabolism